Glycerophospholipid metabolism in Pseudomonas putida HB3267 (part 1 of 2)
Subsystem of AGORA2 Pseudomonas putida HB3267, a genome-scale metabolic model of Pseudomonas putida HB3267, version 2.01. It holds 182 reactions and 29 genes.
Reactions are grouped by the subsystem they have in other AGORA2 strains.

- 14-methyl-hexa-decanoyl-ACP + Coenzyme A <=> acyl carrier protein + fa12coa,Anteiso-C17:0 CoA Anteisoheptadecanoyl-CoA in the cytoplasm. 14-methyl-hexa-decanoyl-ACP[acyl-carrier-protein] transferase (EC 2.3.1.180), encoded by B479_RS07580 or B479_RS14855. MetaNetX MNXR53361.
- 2-methylbutanoyl-CoA(4-) + acyl carrier protein <=> 2-methylbutanoyl-ACP,2-methylbutyryl-ACP + Coenzyme A in the cytoplasm. 2-methylbutanoyl-CoA[acyl-carrier-protein] transferase (EC 2.3.1.180), encoded by B479_RS14855 or B479_RS07580. MetaNetX MNXR53357.
- 12-methyl-tetra-decanoyl-ACP + Coenzyme A <=> acyl carrier protein + fa4coa,Anteiso-C15:0 CoA Anteisopentadecanoyl-CoA in the cytoplasm. 12-methyl-tetra-decanoyl-ACP[acyl-carrier-protein] transferase (EC 2.3.1.180), encoded by B479_RS14855 or B479_RS07580. MetaNetX MNXR53360.
- acyl carrier protein + isobutyryl-CoA(4-) <=> 2-methylpropionyl-ACP,isobutyryl-ACP + Coenzyme A in the cytoplasm. 2-methylpropionyl-CoA[acyl-carrier-protein] transferase (EC 2.3.1.180), encoded by B479_RS07580 or B479_RS14855. MetaNetX MNXR53359.
- 14-methyl-pentadecanoyl-ACP + Coenzyme A <=> acyl carrier protein + fa6coa,Iso-C16:0 CoA Isohexadecanoyl-CoA in the cytoplasm. 14-methyl-pentadecanoyl-ACP[acyl-carrier-protein] transferase (EC 2.3.1.180), encoded by B479_RS14855 or B479_RS07580. MetaNetX MNXR53365.
- 15-methyl-hexa-decanoyl-ACP + Coenzyme A <=> acyl carrier protein + fa11coa, Iso-C17:0 CoA Isoheptadecanoyl-CoA in the cytoplasm. 15-methyl-hexa-decanoyl-ACP[acyl-carrier-protein] transferase (EC 2.3.1.180), encoded by B479_RS14855 or B479_RS07580. MetaNetX MNXR53363.
- 13-methyl-tetra-decanoyl-ACP + Coenzyme A <=> acyl carrier protein + fa3coa,Iso-C15:0 CoA Isopentadecanoyl-CoA in the cytoplasm. 13-methyl-tetra-decanoyl-ACP[acyl-carrier-protein] transferase (EC 2.3.1.180), encoded by B479_RS07580 or B479_RS14855. MetaNetX MNXR53362.
- 12-methyl-tridecanoyl-ACP + Coenzyme A <=> acyl carrier protein + fa1coa,Iso-C14:0 CoA Isotetradecanoyl-CoA in the cytoplasm. 12-methyl-tridecanoyl-ACP[acyl-carrier-protein] transferase (EC 2.3.1.180), encoded by B479_RS07580 or B479_RS14855. MetaNetX MNXR53364.
- acyl carrier protein + Isovaleryl-CoA <=> 3-methylbutanoyl-ACP,isovaleryl-ACP + Coenzyme A in the cytoplasm. 3-methylbutanoyl-CoA[acyl-carrier-protein] transferase (EC 2.3.1.180), encoded by B479_RS07580 or B479_RS14855. MetaNetX MNXR53358.
- Coenzyme A + Palmitoyl-ACP (n-C16:0ACP) <=> acyl carrier protein + Palmitoyl-CoA (n-C16:0CoA) in the cytoplasm. hexadecanoyl-ACP[acyl-carrier-protein] transferase (EC 2.3.1.180), encoded by B479_RS14855 or B479_RS07580. MetaNetX MNXR78083.
- Coenzyme A + Octadecanoyl-ACP (n-C18:0ACP) <=> acyl carrier protein + Stearoyl-CoA (n-C18:0CoA) in the cytoplasm. stearyl-ACP[acyl-carrier-protein] transferase (EC 2.3.1.180), encoded by B479_RS07580 or B479_RS14855. MetaNetX MNXR53368.
- Coenzyme A + Myristoyl-ACP (n-C14:0ACP) <=> acyl carrier protein + Tetradecanoyl-CoA (n-C14:0CoA) in the cytoplasm. tetradecanoyl-ACP[acyl-carrier-protein] transferase (EC 2.3.1.180), encoded by B479_RS14855 or B479_RS07580. MetaNetX MNXR53366.
- 1-tetradecanoyl-sn-glycerol 3-phosphate + Tetradecanoyl-CoA (n-C14:0CoA) => Coenzyme A + 1,2-ditetradecanoyl-sn-glycerol 3-phosphate in the cytoplasm. myristoyl-1-acylglycerol-3-phosphate O-acyltransferase (EC 2.3.1.51), encoded by B479_RS21795 or B479_RS07255 or B479_RS00595 or B479_RS22755. MetaNetX MNXR94333.
- CTP + proton + 1,2-ditetradecanoyl-sn-glycerol 3-phosphate => CDP-1,2-ditetradecanoylglycerol + Diphosphate in the cytoplasm. CDP-diacylglycerol synthetase (n-C14:0) (EC 2.7.7.41), encoded by B479_RS22760 or B479_RS06100. MetaNetX MNXR82152.
- CDP-1,2-ditetradecanoylglycerol + Glycerol 3-phosphate => CMP + proton + Phosphatidylglycerophosphate (ditetradecanoyl, n-C14:0) in the cytoplasm. Phosphatidylglycerol synthase (n-C14:0) (EC 2.7.8.5), encoded by B479_RS17500 or B479_RS22735. MetaNetX MNXR69693.
- Water + Phosphatidylglycerophosphate (ditetradecanoyl, n-C14:0) => Phosphatidylglycerol (ditetradecanoyl, n-C14:0) + hydrogenphosphate in the cytoplasm. phosphatidylglycerol phosphate phosphatase (n-C14:0) (EC 3.1.3.27), encoded by B479_RS03125. MetaNetX MNXR94243.
- 2 Phosphatidylglycerol (ditetradecanoyl, n-C14:0) <=> cardiolipin (tetratetradecanoyl, n-C14:0) + Glycerol in the cytoplasm. myristoyl-cardiolipin synthase (EC 2.7.8.-), encoded by B479_RS21765 or B479_RS26270 or B479_RS13335 or B479_RS26695. MetaNetX MNXR94338.
- 2 Phosphatidylglycerol (dihexadecanoyl, n-C16:0) <=> cardiolipin (tetrahexadecanoyl, n-C16:0) + Glycerol in the cytoplasm. palmitoyl-cardiolipin synthase (EC 2.7.8.-), encoded by B479_RS13335 or B479_RS26695 or B479_RS21765 or B479_RS26270. MetaNetX MNXR80553.
- 2 Phosphatidylglycerol (dioctadecanoyl, n-C18:0) <=> cardiolipin (tetraoctadecanoyl, n-C18:0) + Glycerol in the cytoplasm. stearoyl-cardiolipin synthase (EC 2.7.8.-), encoded by B479_RS26695 or B479_RS13335 or B479_RS21765 or B479_RS26270. MetaNetX MNXR80555.
- 2 Phosphatidylglycerol (12-methyl-tetradecanoyl, anteiso-C15) <=> cardiolipin (12-methyl-tetradecanoyl, anteiso-C15) + Glycerol in the cytoplasm. anteisopentadecanoyl-cardiolipin synthase (EC 2.7.8.-), encoded by B479_RS21765 or B479_RS26270 or B479_RS13335 or B479_RS26695. MetaNetX MNXR80560.
- 2 Phosphatidylglycerol (14-methyl-hexadecanoyl, anteiso-C17) <=> cardiolipin (14-methyl-hexadecanoyl, anteiso-C17) + Glycerol in the cytoplasm. anteisoheptadecanoyl-cardiolipin synthase (EC 2.7.8.-), encoded by B479_RS26270 or B479_RS21765 or B479_RS13335 or B479_RS26695. MetaNetX MNXR80557.
- 2 Phosphatidylglycerol (12-methyltridecanoyl, iso-C14) <=> cardiolipin (12-methyl-tridecanoyl, iso-C14) + Glycerol in the cytoplasm. isotetradecanoyl-cardiolipin synthase (EC 2.7.8.-), encoded by B479_RS21765 or B479_RS26270 or B479_RS26695 or B479_RS13335. MetaNetX MNXR80558.
- 2 Phosphatidylglycerol (13-methyltetradecanoyl, iso-C15) <=> cardiolipin (13-methyl-tetradecanoyl, iso-C15) + Glycerol in the cytoplasm. isopentadecanoyl-cardiolipin synthase (EC 2.7.8.-), encoded by B479_RS21765 or B479_RS26270 or B479_RS26695 or B479_RS13335. MetaNetX MNXR80559.
- 2 Phosphatidylglycerol (14-methylpentadecanoyl, iso-C16) <=> cardiolipin (14-methyl-pentadecanoyl, iso-C16) + Glycerol in the cytoplasm. isohexadecanoyl-cardiolipin synthase (EC 2.7.8.-), encoded by B479_RS26270 or B479_RS21765 or B479_RS13335 or B479_RS26695. MetaNetX MNXR80561.
- 2 Phosphatidylglycerol (15-methyl-hexadecanoyl, iso-C17) <=> cardiolipin (15-methyl-hexadecanoyl, iso-C17) + Glycerol in the cytoplasm. isoheptadecanoyl-cardiolipin synthase (EC 2.7.8.-), encoded by B479_RS26695 or B479_RS13335 or B479_RS21765 or B479_RS26270. MetaNetX MNXR80556.
- ATP + Glycerol => ADP + Glycerol 3-phosphate + proton in the cytoplasm. Glycerol Kinase (EC 2.7.1.30), encoded by B479_RS21095. Rhea 21647; KEGG R00847; MetaNetX MNXR100348.
- Dodecanoyl-ACP (n-C12:0ACP) + Glycerol 3-phosphate => 1-acyl-sn-glycerol 3-phosphate(2-) + acyl carrier protein in the cytoplasm. glycerol-3-phosphate acyltransferase (C12:0) (EC 2.3.1.15), encoded by B479_RS05995 or (B479_RS02440 and B479_RS07575). MetaNetX MNXR55513.
- 1-acyl-sn-glycerol 3-phosphate(2-) + Dodecanoyl-ACP (n-C12:0ACP) => acyl carrier protein + 1,2-didodecanoyl-sn-glycerol 3-phosphate in the cytoplasm. 1-tetradecanoyl-sn-glycerol 3-phosphate O-acyltransferase (n-C12:0) (EC 2.3.1.51), encoded by B479_RS07255 or B479_RS00595 or B479_RS21795 or B479_RS22755. MetaNetX MNXR68311.
- CTP + proton + 1,2-didodecanoyl-sn-glycerol 3-phosphate => CDP-1,2-didodecanoylglycerol + Diphosphate in the cytoplasm. CDP-diacylglycerol synthetase (n-C12:0) (EC 2.7.7.41), encoded by B479_RS06100 or B479_RS22760. MetaNetX MNXR68647.
- CDP-1,2-didodecanoylglycerol + Glycerol 3-phosphate => CMP + proton + Phosphatidylglycerophosphate (didodecanoyl, n-C12:0) in the cytoplasm. Phosphatidylglycerol synthase (n-C12:0) (EC 2.7.8.5), encoded by B479_RS22735 or B479_RS17500. MetaNetX MNXR69692.
- Water + Phosphatidylglycerophosphate (didodecanoyl, n-C12:0) => Phosphatidylglycerol (didodecanoyl, n-C12:0) + hydrogenphosphate in the cytoplasm. phosphatidylglycerol phosphate phosphatase (n-C14:0) (EC 3.1.3.27), encoded by B479_RS03125. MetaNetX MNXR69680.
- CDP-1,2-didodecanoylglycerol + L-serine => CMP + proton + phosphatidylserine (didodecanoyl, n-C12:0) in the cytoplasm. Phosphatidylserine syntase (n-C12:0) (EC 2.7.8.8), encoded by B479_RS22875 or B479_RS15820. MetaNetX MNXR69812.
- proton + phosphatidylserine (didodecanoyl, n-C12:0) => Carbon dioxide + phosphatidylethanolamine (didodecanoyl, n-C12:0) in the cytoplasm. Phosphatidylserine decarboxylase (n-C12:0) (EC 4.1.1.65), encoded by B479_RS24155. MetaNetX MNXR84034.
- 1-acyl-sn-glycerol 3-phosphate(2-) + Water => laurate + Glycerol 3-phosphate + proton in the cytoplasm. Lysophospholipase L1 (2-acylglycerophosphotidate, n-C12:0) (EC 3.1.1.5), encoded by B479_RS25440 or B479_RS19470. MetaNetX MNXR3269.
- Glycerol 3-phosphate + Myristoyl-ACP (n-C14:0ACP) => 1-tetradecanoyl-sn-glycerol 3-phosphate + acyl carrier protein in the cytoplasm. glycerol-3-phosphate acyltransferase (C14:0) (EC 2.3.1.15), encoded by B479_RS05995 or (B479_RS02440 and B479_RS07575). MetaNetX MNXR69065.
- 1-tetradecanoyl-sn-glycerol 3-phosphate + Myristoyl-ACP (n-C14:0ACP) => acyl carrier protein + 1,2-ditetradecanoyl-sn-glycerol 3-phosphate in the cytoplasm. 1-tetradecanoyl-sn-glycerol 3-phosphate O-acyltransferase (n-C14:0) (EC 2.3.1.51), encoded by B479_RS22755 or B479_RS07255 or B479_RS00595 or B479_RS21795. MetaNetX MNXR81582.
- 1-tetradecanoyl-sn-glycerol 3-phosphate + Water => Glycerol 3-phosphate + proton + tetradecanoate (n-C14:0) in the cytoplasm. Lysophospholipase L1 (2-acylglycerophosphotidate, n-C14:0) (EC 3.1.1.5), encoded by B479_RS19470 or B479_RS25440. MetaNetX MNXR3270.
- Glycerol 3-phosphate + cis-tetradec-7-enoyl-[acyl-carrier protein] (n-C14:1) => 1-tetradec-7-enoyl-sn-glycerol 3-phosphate + acyl carrier protein in the cytoplasm. glycerol-3-phosphate acyltransferase (C14:1) (EC 2.3.1.15), encoded by B479_RS05995 or (B479_RS07575 and B479_RS02440). MetaNetX MNXR69066.
- 1-tetradec-7-enoyl-sn-glycerol 3-phosphate + cis-tetradec-7-enoyl-[acyl-carrier protein] (n-C14:1) => acyl carrier protein + 1,2-ditetradec-7-enoyl-sn-glycerol 3-phosphate in the cytoplasm. 1-tetradec-7-enoyl-sn-glycerol 3-phosphate O-acyltransferase (n-C14:1) (EC 2.3.1.51), encoded by B479_RS22755 or B479_RS21795 or B479_RS00595 or B479_RS07255. MetaNetX MNXR68313.
- CTP + proton + 1,2-ditetradec-7-enoyl-sn-glycerol 3-phosphate => CDP-1,2-ditetradec-7-enoylglycerol + Diphosphate in the cytoplasm. CDP-diacylglycerol synthetase (n-C14:1) (EC 2.7.7.41), encoded by B479_RS06100 or B479_RS22760. MetaNetX MNXR68649.
- CDP-1,2-ditetradec-7-enoylglycerol + Glycerol 3-phosphate => CMP + proton + Phosphatidylglycerophosphate (ditetradec-7-enoyl, n-C14:1) in the cytoplasm. Phosphatidylglycerol synthase (n-C14:1) (EC 2.7.8.5), encoded by B479_RS22735 or B479_RS17500. MetaNetX MNXR69694.
- Water + Phosphatidylglycerophosphate (ditetradec-7-enoyl, n-C14:1) => Phosphatidylglycerol (ditetradec-7-enoyl, n-C14:1) + hydrogenphosphate in the cytoplasm. phosphatidylglycerol phosphate phosphatase (n-C14:1) (EC 3.1.3.27), encoded by B479_RS03125. MetaNetX MNXR94244.
- CDP-1,2-ditetradec-7-enoylglycerol + L-serine => CMP + proton + phosphatidylserine (ditetradec-7-enoyl, n-C14:1) in the cytoplasm. Phosphatidylserine syntase (n-C14:1) (EC 2.7.8.8), encoded by B479_RS22875 or B479_RS15820. MetaNetX MNXR69814.
- proton + phosphatidylserine (ditetradec-7-enoyl, n-C14:1) => Carbon dioxide + phosphatidylethanolamine (ditetradec-7-enoyl, n-C14:1) in the cytoplasm. Phosphatidylserine decarboxylase (n-C14:1) (EC 4.1.1.65), encoded by B479_RS24155. MetaNetX MNXR94266.
- 1-tetradec-7-enoyl-sn-glycerol 3-phosphate + Water => Glycerol 3-phosphate + proton + tetradecenoate (n-C14:1) in the cytoplasm. Lysophospholipase L1 (2-acylglycerophosphotidate, n-C14:1) (EC 3.1.1.5), encoded by B479_RS25440 or B479_RS19470. MetaNetX MNXR69333.
- Glycerol 3-phosphate + Palmitoyl-ACP (n-C16:0ACP) => 1-hexadecanoyl-sn-glycerol 3-phosphate + acyl carrier protein in the cytoplasm. glycerol-3-phosphate acyltransferase (C16:0) (EC 2.3.1.15), encoded by B479_RS05995 or (B479_RS07575 and B479_RS02440). MetaNetX MNXR69067.
- 1-hexadecanoyl-sn-glycerol 3-phosphate + Palmitoyl-CoA (n-C16:0CoA) => Coenzyme A + 1,2-dihexadecanoyl-sn-glycerol 3-phosphate in the cytoplasm. palmitoyl-1-acylglycerol-3-phosphate O-acyltransferase (EC 2.3.1.51), encoded by B479_RS22755 or B479_RS21795 or B479_RS07255 or B479_RS00595. MetaNetX MNXR94332.
- CTP + proton + 1,2-dihexadecanoyl-sn-glycerol 3-phosphate => CDP-1,2-dihexadecanoylglycerol + Diphosphate in the cytoplasm. CDP-diacylglycerol synthetase (n-C16:0) (EC 2.7.7.41), encoded by B479_RS22760 or B479_RS06100. MetaNetX MNXR82153.
- CDP-1,2-dihexadecanoylglycerol + Glycerol 3-phosphate => CMP + proton + Phosphatidylglycerophosphate (dihexadecanoyl, n-C16:0) in the cytoplasm. Phosphatidylglycerol synthase (n-C16:0) (EC 2.7.8.5), encoded by B479_RS17500 or B479_RS22735. MetaNetX MNXR69695.
- Water + Phosphatidylglycerophosphate (dihexadecanoyl, n-C16:0) => Phosphatidylglycerol (dihexadecanoyl, n-C16:0) + hydrogenphosphate in the cytoplasm. phosphatidylglycerol phosphate phosphatase (n-C16:0) (EC 3.1.3.27), encoded by B479_RS03125. MetaNetX MNXR69683.
- CDP-1,2-dihexadecanoylglycerol + L-serine => CMP + proton + phosphatidylserine (dihexadecanoyl, n-C16:0) in the cytoplasm. Phosphatidylserine syntase (n-C16:0) (EC 2.7.8.8), encoded by B479_RS15820 or B479_RS22875. MetaNetX MNXR69815.
- proton + phosphatidylserine (dihexadecanoyl, n-C16:0) => Carbon dioxide + phosphatidylethanolamine (dihexadecanoyl, n-C16:0) in the cytoplasm. Phosphatidylserine decarboxylase (n-C16:0) (EC 4.1.1.65), encoded by B479_RS24155. MetaNetX MNXR69804.
- 1-hexadecanoyl-sn-glycerol 3-phosphate + Palmitoyl-ACP (n-C16:0ACP) => acyl carrier protein + 1,2-dihexadecanoyl-sn-glycerol 3-phosphate in the cytoplasm. 1-hexadecanoyl-sn-glycerol 3-phosphate O-acyltransferase (n-C16:0) (EC 2.3.1.51), encoded by B479_RS00595 or B479_RS07255 or B479_RS21795 or B479_RS22755. MetaNetX MNXR81583.
- 1-hexadecanoyl-sn-glycerol 3-phosphate + Water => Glycerol 3-phosphate + proton + Hexadecanoate (n-C16:0) in the cytoplasm. Lysophospholipase L1 (2-acylglycerophosphotidate, n-C16:0) (EC 3.1.1.5), encoded by B479_RS19470 or B479_RS25440. MetaNetX MNXR69334.
- Glycerol 3-phosphate + cis-hexadec-9-enoyl-[acyl-carrier protein] (n-C16:1) => 1-hexadec-9-enoyl-sn-glycerol 3-phosphate + acyl carrier protein in the cytoplasm. glycerol-3-phosphate acyltransferase (C16:1) (EC 2.3.1.15), encoded by B479_RS05995 or (B479_RS02440 and B479_RS07575). MetaNetX MNXR82925.
- 1-hexadec-9-enoyl-sn-glycerol 3-phosphate + cis-hexadec-9-enoyl-[acyl-carrier protein] (n-C16:1) => acyl carrier protein + 1,2-dihexadec-9-enoyl-sn-glycerol 3-phosphate in the cytoplasm. 1-hexadec-7-enoyl-sn-glycerol 3-phosphate O-acyltransferase (n-C16:1) (EC 2.3.1.51), encoded by B479_RS00595 or B479_RS07255 or B479_RS21795 or B479_RS22755. MetaNetX MNXR81585.
- CTP + proton + 1,2-dihexadec-9-enoyl-sn-glycerol 3-phosphate => CDP-1,2-dihexadec-9-enoylglycerol + Diphosphate in the cytoplasm. CDP-diacylglycerol synthetase (n-C16:1) (EC 2.7.7.41), encoded by B479_RS06100 or B479_RS22760. MetaNetX MNXR68652.
- CDP-1,2-dihexadec-9-enoylglycerol + Glycerol 3-phosphate => CMP + proton + Phosphatidylglycerophosphate (dihexadec-9-enoyl, n-C16:1) in the cytoplasm. Phosphatidylglycerol synthase (n-C16:1) (EC 2.7.8.5), encoded by B479_RS17500 or B479_RS22735. MetaNetX MNXR69697.
- Water + Phosphatidylglycerophosphate (dihexadec-9-enoyl, n-C16:1) => Phosphatidylglycerol (dihexadec-9-enoyl, n-C16:1) + hydrogenphosphate in the cytoplasm. phosphatidylglycerol phosphate phosphatase (n-C16:1) (EC 3.1.3.27), encoded by B479_RS03125. MetaNetX MNXR69685.
- CDP-1,2-dihexadec-9-enoylglycerol + L-serine => CMP + proton + phosphatidylserine (dihexadec-9-enoyl, n-C16:1) in the cytoplasm. Phosphatidylserine syntase (n-C16:1) (EC 2.7.8.8), encoded by B479_RS22875 or B479_RS15820. MetaNetX MNXR69816.
- proton + phosphatidylserine (dihexadec-9-enoyl, n-C16:1) => Carbon dioxide + phosphatidylethanolamine (dihexadec-9enoyl, n-C16:1) in the cytoplasm. Phosphatidylserine decarboxylase (n-C16:1) (EC 4.1.1.65), encoded by B479_RS24155. MetaNetX MNXR84036.
- 1-hexadec-9-enoyl-sn-glycerol 3-phosphate + Water => Glycerol 3-phosphate + proton + Hexadecenoate (n-C16:1) in the cytoplasm. Lysophospholipase L1 (2-acylglycerophosphotidate, n-C16:1) (EC 3.1.1.5), encoded by B479_RS25440 or B479_RS19470. MetaNetX MNXR80380.
- Glycerol 3-phosphate + Octadecanoyl-ACP (n-C18:0ACP) => 1-octadecanoyl-sn-glycerol 3-phosphate + acyl carrier protein in the cytoplasm. glycerol-3-phosphate acyltransferase (C18:0) (EC 2.3.1.15), encoded by B479_RS05995 or (B479_RS02440 and B479_RS07575). MetaNetX MNXR82926.
- 1-octadecanoyl-sn-glycerol 3-phosphate + Stearoyl-CoA (n-C18:0CoA) => Coenzyme A + 1,2-dioctadecanoyl-sn-glycerol 3-phosphate in the cytoplasm. stearoyl-1-acylglycerol-3-phosphate O-acyltransferase (EC 2.3.1.51), encoded by B479_RS22755 or B479_RS21795 or B479_RS07255 or B479_RS00595. MetaNetX MNXR94334.
- CTP + proton + 1,2-dioctadecanoyl-sn-glycerol 3-phosphate => CDP-1,2-dioctadecanoylglycerol + Diphosphate in the cytoplasm. CDP-diacylglycerol synthetase (n-C18:0) (EC 2.7.7.41), encoded by B479_RS22760 or B479_RS06100. MetaNetX MNXR82154.
- CDP-1,2-dioctadecanoylglycerol + Glycerol 3-phosphate => CMP + proton + Phosphatidylglycerophosphate (dioctadecanoyl, n-C18:0) in the cytoplasm. Phosphatidylglycerol synthase (n-C18:0) (EC 2.7.8.5), encoded by B479_RS22735 or B479_RS17500. MetaNetX MNXR69698.
- Water + Phosphatidylglycerophosphate (dioctadecanoyl, n-C18:0) => Phosphatidylglycerol (dioctadecanoyl, n-C18:0) + hydrogenphosphate in the cytoplasm. phosphatidylglycerol phosphate phosphatase (n-C18:0) (EC 3.1.3.27), encoded by B479_RS03125. MetaNetX MNXR69686.
- CDP-1,2-dioctadecanoylglycerol + L-serine => CMP + proton + phosphatidylserine (dioctadecanoyl, n-C18:0) in the cytoplasm. Phosphatidylserine syntase (n-C18:0) (EC 2.7.8.8), encoded by B479_RS15820 or B479_RS22875. MetaNetX MNXR69817.
- proton + phosphatidylserine (dioctadecanoyl, n-C18:0) => Carbon dioxide + phosphatidylethanolamine (dioctadecanoyl, n-C18:0) in the cytoplasm. Phosphatidylserine decarboxylase (n-C18:0) (EC 4.1.1.65), encoded by B479_RS24155. MetaNetX MNXR69806.
- 1-octadecanoyl-sn-glycerol 3-phosphate + Octadecanoyl-ACP (n-C18:0ACP) => acyl carrier protein + 1,2-dioctadecanoyl-sn-glycerol 3-phosphate in the cytoplasm. 1-octadecanoyl-sn-glycerol 3-phosphate O-acyltransferase (n-C18:0) (EC 2.3.1.51), encoded by B479_RS21795 or B479_RS00595 or B479_RS07255 or B479_RS22755. MetaNetX MNXR81586.
- 1-octadecanoyl-sn-glycerol 3-phosphate + Water => Glycerol 3-phosphate + proton + octadecanoate (n-C18:0) in the cytoplasm. Lysophospholipase L1 (2-acylglycerophosphotidate, n-C18:0) (EC 3.1.1.5), encoded by B479_RS25440 or B479_RS19470. MetaNetX MNXR69336.
- Glycerol 3-phosphate + cis-octadec-11-enoyl-[acyl-carrier protein] (n-C18:1) => 1-octadec-11-enoyl-sn-glycerol 3-phosphate + acyl carrier protein in the cytoplasm. glycerol-3-phosphate acyltransferase (C18:1) (EC 2.3.1.15), encoded by B479_RS05995 or (B479_RS07575 and B479_RS02440). MetaNetX MNXR82928.
- 1-octadec-11-enoyl-sn-glycerol 3-phosphate + cis-octadec-11-enoyl-[acyl-carrier protein] (n-C18:1) => acyl carrier protein + 1,2-dioctadec-11-enoyl-sn-glycerol 3-phosphate in the cytoplasm. 1-octadec-7-enoyl-sn-glycerol 3-phosphate O-acyltransferase (n-C18:1) (EC 2.3.1.51), encoded by B479_RS07255 or B479_RS00595 or B479_RS21795 or B479_RS22755. MetaNetX MNXR81588.
- CTP + proton + 1,2-dioctadec-11-enoyl-sn-glycerol 3-phosphate => CDP-1,2-dioctadec-11-enoylglycerol + Diphosphate in the cytoplasm. CDP-diacylglycerol synthetase (n-C18:1) (EC 2.7.7.41), encoded by B479_RS06100 or B479_RS22760. MetaNetX MNXR68654.
- CDP-1,2-dioctadec-11-enoylglycerol + Glycerol 3-phosphate => CMP + proton + Phosphatidylglycerophosphate (dioctadec-11-enoyl, n-C18:1) in the cytoplasm. Phosphatidylglycerol synthase (n-C18:1) (EC 2.7.8.5), encoded by B479_RS22735 or B479_RS17500. MetaNetX MNXR69699.
- Water + Phosphatidylglycerophosphate (dioctadec-11-enoyl, n-C18:1) => Phosphatidylglycerol (dioctadec-11-enoyl, n-C18:1) + hydrogenphosphate in the cytoplasm. phosphatidylglycerol phosphate phosphatase (n-C18:1) (EC 3.1.3.27), encoded by B479_RS03125. MetaNetX MNXR69687.
- CDP-1,2-dioctadec-11-enoylglycerol + L-serine => CMP + proton + phosphatidylserine (dioctadec-11-enoyl, n-C18:1) in the cytoplasm. Phosphatidylserine syntase (n-C18:1) (EC 2.7.8.8), encoded by B479_RS15820 or B479_RS22875. MetaNetX MNXR69818.
- proton + phosphatidylserine (dioctadec-11-enoyl, n-C18:1) => Carbon dioxide + phosphatidylethanolamine (dioctadec-11-enoyl, n-C18:1) in the cytoplasm. Phosphatidylserine decarboxylase (n-C18:1) (EC 4.1.1.65), encoded by B479_RS24155. MetaNetX MNXR69807.
- 1-octadec-11-enoyl-sn-glycerol 3-phosphate + Water => Glycerol 3-phosphate + proton + octadecenoate (n-C18:1) in the cytoplasm. Lysophospholipase L1 (2-acylglycerophosphotidate, n-C18:1) (EC 3.1.1.5), encoded by B479_RS25440 or B479_RS19470. MetaNetX MNXR69337.
- fa4coa,Anteiso-C15:0 CoA Anteisopentadecanoyl-CoA + Glycerol 3-phosphate + proton => 1-anteisopentadecanoyl-sn-glycerol 3-phosphate (12-methyl-tetradecanoyl, anteiso-C15) + Coenzyme A in the cytoplasm. anteisopentadecanoyl-glycerol-3-phosphate O-acyltransferase (EC 2.3.1.15), encoded by B479_RS05995 or (B479_RS02440 and B479_RS07575). MetaNetX MNXR28666.
- 1-anteisopentadecanoyl-sn-glycerol 3-phosphate (12-methyl-tetradecanoyl, anteiso-C15) + fa4coa,Anteiso-C15:0 CoA Anteisopentadecanoyl-CoA => Coenzyme A + proton + 1,2-dianteisopentadecanoyl-sn-glycerol 3-phosphate (12-methyl-tetradecanoyl, anteiso-C15) in the cytoplasm. anteisopentadecanoyl-1-acylglycerol-3-phosphate O-acyltransferase (EC 2.3.1.51), encoded by B479_RS21795 or B479_RS07255 or B479_RS00595 or B479_RS22755. MetaNetX MNXR28675.
- CTP + proton + 1,2-dianteisopentadecanoyl-sn-glycerol 3-phosphate (12-methyl-tetradecanoyl, anteiso-C15) => CDP-1,2-dianteisopentadecanoylglycerol (12-methyl-tetradecanoyl, anteiso-C15) + Diphosphate in the cytoplasm. anteisopentadecanoyl-phosphatidate cytidylyltransferase (EC 2.7.7.41), encoded by B479_RS06100 or B479_RS22760. MetaNetX MNXR80505.
- CDP-1,2-dianteisopentadecanoylglycerol (12-methyl-tetradecanoyl, anteiso-C15) + Glycerol 3-phosphate => CMP + proton + Phosphatidylglycerophosphate (12-methyl-tetradecanoyl, anteiso-C15) in the cytoplasm. anteisopentadecanoyl-CDPdiacylglycerolsn-glycerol-3-phosphate 3-phosphatidyltransferase (EC 2.7.8.5), encoded by B479_RS22735 or B479_RS17500. MetaNetX MNXR28720.
- Water + Phosphatidylglycerophosphate (12-methyl-tetradecanoyl, anteiso-C15) => Phosphatidylglycerol (12-methyl-tetradecanoyl, anteiso-C15) + hydrogenphosphate in the cytoplasm. anteisopentadecanoyl-Phosphatidylglycerophosphate phosphohydrolase (EC 3.1.3.27), encoded by B479_RS03125. MetaNetX MNXR28726.
- CDP-1,2-dianteisopentadecanoylglycerol (12-methyl-tetradecanoyl, anteiso-C15) + L-serine => CMP + proton + Phosphatidylserine (12-methyl-tetradecanoyl, anteiso-C15) in the cytoplasm. anteisopentadecanoyl-CDPdiacylglycerol-serine O-phosphatidyltransferase (EC 2.7.8.8), encoded by B479_RS15820 or B479_RS22875. MetaNetX MNXR28687.
- proton + Phosphatidylserine (12-methyl-tetradecanoyl, anteiso-C15) => Carbon dioxide + Phosphatidylethanolamine (12-methyl-tetradecanoyl, anteiso-C15) in the cytoplasm. anteisopentadecanoyl-phosphatidylserine decarboxylase (EC 4.1.1.65), encoded by B479_RS24155. MetaNetX MNXR28693.
- fa12coa,Anteiso-C17:0 CoA Anteisoheptadecanoyl-CoA + Glycerol 3-phosphate => 1-anteisoheptadecanoyl-sn-glycerol 3-phosphate (14-methyl-hexadecanoyl, anteiso-C17) + Coenzyme A in the cytoplasm. anteisoheptadecanoyl-glycerol-3-phosphate O-acyltransferase (EC 2.3.1.15), encoded by B479_RS05995 or (B479_RS02440 and B479_RS07575). MetaNetX MNXR28663.
- 1-anteisoheptadecanoyl-sn-glycerol 3-phosphate (14-methyl-hexadecanoyl, anteiso-C17) + fa12coa,Anteiso-C17:0 CoA Anteisoheptadecanoyl-CoA => Coenzyme A + 1,2-dianteisoheptadecanoyl-sn-glycerol 3-phosphate (14-methyl-hexadecanoyl, anteiso-C17) in the cytoplasm. anteisoheptadecanoyl-1-acylglycerol-3-phosphate O-acyltransferase (EC 2.3.1.51), encoded by B479_RS00595 or B479_RS07255 or B479_RS21795 or B479_RS22755. MetaNetX MNXR28671.
- CTP + proton + 1,2-dianteisoheptadecanoyl-sn-glycerol 3-phosphate (14-methyl-hexadecanoyl, anteiso-C17) => CDP-1,2-dianteisoheptadecanoylglycerol (14-methyl-hexadecanoyl, anteiso-C17) + Diphosphate in the cytoplasm. anteisoheptadecanoyl-phosphatidate cytidylyltransferase (EC 2.7.7.41), encoded by B479_RS06100 or B479_RS22760. MetaNetX MNXR80502.
- CDP-1,2-dianteisoheptadecanoylglycerol (14-methyl-hexadecanoyl, anteiso-C17) + Glycerol 3-phosphate => CMP + proton + Phosphatidylglycerophosphate (14-methyl-hexadecanoyl, anteiso-C17) in the cytoplasm. anteisoheptadecanoyl-CDPdiacylglycerolsn-glycerol-3-phosphate 3-phosphatidyltransferase (EC 2.7.8.5), encoded by B479_RS17500 or B479_RS22735. MetaNetX MNXR28717.
- Water + Phosphatidylglycerophosphate (14-methyl-hexadecanoyl, anteiso-C17) => Phosphatidylglycerol (14-methyl-hexadecanoyl, anteiso-C17) + hydrogenphosphate in the cytoplasm. anteisoheptadecanoyl-Phosphatidylglycerophosphate phosphohydrolase (EC 3.1.3.27), encoded by B479_RS03125. MetaNetX MNXR28723.
- CDP-1,2-dianteisoheptadecanoylglycerol (14-methyl-hexadecanoyl, anteiso-C17) + L-serine => CMP + proton + Phosphatidylserine (14-methyl-hexadecanoyl, anteiso-C17) in the cytoplasm. anteisoheptadecanoyl-CDPdiacylglycerol-serine O-phosphatidyltransferase (EC 2.7.8.8), encoded by B479_RS22875 or B479_RS15820. MetaNetX MNXR28684.